Exchange and demand reactions in Pseudomonas aeruginosa PAO1
Subsystem of pair5_40-250GAP (csiro/PLUM), a genome-scale metabolic model of Pseudomonas aeruginosa PAO1. It holds 217 reactions.

Boundary reactions, cytosol, closed by default: meso-2,6-Diaminoheptanedioate; 3-Phospho-D-glycerate; 4-Methyl-5-(2-hydroxyethyl)-thiazole; Acetoacetyl-CoA; Acetyl-CoA; ADP; 2-Oxoglutarate; L-Alanine; AMP; L-Arginine; L-Asparagine; L-Aspartate; ATP; Cardiolipin; CMP; CO2; Coenzyme A; CTP; L-Cysteine; dAMP; dATP; dCMP; dCTP; dGMP; dGTP; Dihydroxyacetone phosphate; dTMP; dTTP; D-Erythrose 4-phosphate; D-Fructose 6-phosphate; octadecanoate (n-C18:0); hexadecanoate (n-C16:0); Glyceraldehyde 3-phosphate; D-Glucose 6-phosphate; Glycolaldehyde; D-Glucose; L-Glutamine; L-Glutamate; Glycine; Glycerol; Glycogen C6H10O5; GMP; GTP; H2O; H+; Heme O; L-Histidine; L-Isoleucine; L-Lactate; L-Leucine; L-Lysine; Malonyl-CoA; L-Methionine; Nicotinamide adenine dinucleotide; Nicotinamide adenine dinucleotide phosphate; Nicotinamide adenine dinucleotide phosphate - reduced; Ammonium; O2; Oxaloacetate; Phosphoenolpyruvate; L-Phenylalanine; Phosphate; Diphosphate; L-Proline; Pyruvate; alpha-D-Ribose 5-phosphate; L-Serine; Siroheme; Sulfate; L-Threonine; L-Tryptophan; tetradecanoate (C14:0); L-Tyrosine; UDP-N-acetyl-D-glucosamine; UDP-N-acetylmuramate; UDPglucose; UMP; Urea; UTP; L-Valine; 5-Methyltetrahydrofolate; cardiolipin; FAD; Pseudomonas aeruginosa LPS core + KDO2-lipidA; phosphatidylethanolamine; Peptidoglycan subunit of Escherichia coli; phosphatidylglycerol; Protoheme; phosphatidylserine; Putrescine; Spermidine; Succinyl-CoA; Acetylated Alginate; L-rhamnosyl-Lrhamnosyl-3-hydroxydecanoyl-3-hydroxydecanoate; pyocyanin.

Boundary reactions, cytosol, leaves the system: Undecaprenyl diphosphate.

Boundary reactions, extracellular, leaves the system: 2-Dehydro-D-gluconate; 4-Aminobutanoate; 4-Hydroxybenzoate; 5-Methylthioadenosine; Pseudomonas aeruginosa A-band lipopolysaccharide; Aerobactin; Acetate; Acetaldehyde; Adenine; Agmatine; 2-Oxoglutarate; beta-Alanine; D-Alanine; L-Alanine; Acetylated Alginate; Allantoin; L-Arginine; L-Ascorbate; L-Asparagine; L-Aspartate; (R,R)-2,3-Butanediol; butanesulfonate; cellobiose; Choline; Citrate; L-Carnitine; Cytosine; L-Cysteine; L-Cystine; 5'-Deoxyadenosine; ethanesulfonate; Ethanol; Fe-enterobactin; Ferrichrome; N-Formyl-L-methionine; D-Fructose; Fumarate; D-Glucono-1,5-lactone; gamma-butyrobetaine; Glycolaldehyde; D-Gluconate; L-Glutamine; D-Glutamate; L-Glutamate; Glutarate; Glycine; Glycine betaine; Glycerol; sn-Glycerol 3-phosphate; Guanine; hexadecanoate (n-C16:0); hexanesulfonate; L-Histidine; Hypoxanthine; L-Isoleucine; L-Lactate; L-Leucine; L-Lysine; D-Malate; L-Malate; Malonate; D-Mannose; D-Methionine; L-Methionine; D-Mannitol; Molybdate; Methanesulfonate; cis,cis-muconate; Myristoyl-ACP (n-C14:0ACP); Myristate; Fatty acid (n-C14:0) fa2; Ni2+; Nitrite; Nitrate; octadecanoate (n-C18:0); 2-oxohexanedioic acid; L-Ornithine; Orotate; Palmitoyl-ACP (n-C16:0ACP); peptide; L-Phenylalanine; Phosphonate; 2-heptyl-3-hydroxy-4-quinolone; L-Proline; proline betaine; Putrescine; Pyruvate; D-Ribose; D-Serine; L-Serine; Spermidine; Succinate; Taurine; Thiamin; L-Threonine; Trehalose; L-Tryptophan; L-Tyrosine; Uracil; Urea; L-Valine; Xanthine; D-Xylose.

Boundary reactions, extracellular, both ways: Cadmium; CO2; Co2+; Cu2+; Fe2+; Fe3+; D-Glucose; H+; H2O; K+; Mg; Mn2+; N2; Sodium; Ammonium; O2; Phosphate; Sulfate; Zinc.